P1_C12 (Mvgnu/glyclact): Valine, leucine, and isoleucine metabolism
Organism: an organism or community that the file does not name
18 reactions and 22 genes.
The model file names no subsystems; reactions are grouped by the subsystem or pathway that their identifiers have in BiGG, VMH, KEGG or MetaCyc, so a group may be only a fragment of its pathway.

reaction | equation | compartment | EC | gene rule | PMID
Dihydroxy-acid dehydratase (2,3-dihydroxy-3-methylbutanoate) | (R)-2,3-Dihydroxy-3-methylbutanoate -> 3-Methyl-2-oxobutanoate + H2O | cytosol | 4.2.1.9 | FDLLJNEI_04645 | -
2-isopropylmalate synthase | 3-Methyl-2-oxobutanoate + Acetyl-CoA + H2O -> 3-Carboxy-3-hydroxy-4-methylpentanoate + CoA + H+ | cytosol | 2.3.3.13 | FDLLJNEI_03514 | -
2-isopropylmalate hydratase | 2-Isopropylmaleate + H2O <-> 3-Carboxy-3-hydroxy-4-methylpentanoate | cytosol | 4.2.1.33 | FDLLJNEI_03516 or (FDLLJNEI_03516 and FDLLJNEI_03517) | -
Valine transaminase | 2-Oxoglutarate + L-Valine <-> 3-Methyl-2-oxobutanoate + L-Glutamate | cytosol | 2.6.1.42, 2.6.1.6 | FDLLJNEI_04646 | -
Valine-pyruvate aminotransferase | 3-Methyl-2-oxobutanoate + L-Alanine <-> Pyruvate + L-Valine | cytosol | 2.6.1.66 | FDLLJNEI_02425 or FDLLJNEI_03816 | -
2-aceto-2-hydroxybutanoate synthase | 2-Oxobutanoate + H+ + Pyruvate -> (S)-2-Aceto-2-hydroxybutanoate + CO2 | cytosol | 2.2.1.6 | (FDLLJNEI_02553 and FDLLJNEI_02554) or (FDLLJNEI_03510 and FDLLJNEI_03511) or (FDLLJNEI_04647 and FDLLJNEI_04648) | -
Ketol-acid reductoisomerase (2-Acetolactate) | (S)-2-Aceto-2-hydroxybutanoate + H+ + NADPH <-> (R)-2,3-Dihydroxy-3-methylpentanoate + NADP+ | cytosol | 1.1.1.86 | FDLLJNEI_04641 | -
Dihydroxy-acid dehydratase (2,3-dihydroxy-3-methylpentanoate) | (R)-2,3-Dihydroxy-3-methylpentanoate -> (S)-3-Methyl-2-oxopentanoate + H2O | cytosol | 4.2.1.9 | FDLLJNEI_04645 | -
Isoleucine transaminase | 2-Oxoglutarate + L-Isoleucine <-> (S)-3-Methyl-2-oxopentanoate + L-Glutamate | cytosol | 2.6.1.42 | FDLLJNEI_04646 | -
Leucine transaminase (irreversible) | 4-Methyl-2-oxopentanoate + L-Glutamate -> 2-Oxoglutarate + L-Leucine | cytosol | 2.6.1.42, 2.6.1.6, 2.6.1.67 | FDLLJNEI_04368 or FDLLJNEI_04646 | -
Acetolactate synthase | H+ + 2 Pyruvate -> (S)-2-Acetolactate + CO2 | cytosol | 2.2.1.6 | FDLLJNEI_04648 or (FDLLJNEI_02553 and FDLLJNEI_02554) or (FDLLJNEI_03510 and FDLLJNEI_03511) or (FDLLJNEI_04647 and FDLLJNEI_04648) | -
Ketol-acid reductoisomerase (2,3-dihydroxy-3-methylbutanoate) | (R)-2,3-Dihydroxy-3-methylbutanoate + NADP+ <-> (S)-2-Acetolactate + H+ + NADPH | cytosol | 1.1.1.383, 1.1.1.86 | FDLLJNEI_04641 | -
3-isopropylmalate dehydrogenase | 3-Carboxy-2-hydroxy-4-methylpentanoate + NAD+ -> 3-Carboxy-4-methyl-2-oxopentanoate + H+ + NADH | cytosol | 1.1.1.85 | FDLLJNEI_02767 or FDLLJNEI_03515 | -
2-Oxo-4-methyl-3-carboxypentanoate decarboxylation | 3-Carboxy-4-methyl-2-oxopentanoate + H+ -> 4-Methyl-2-oxopentanoate + CO2 | cytosol | 1.1.1.85 | FDLLJNEI_03515 (can also be spontaneous) | -
3-isopropylmalate dehydratase | 3-Carboxy-2-hydroxy-4-methylpentanoate <-> 2-Isopropylmaleate + H2O | cytosol | 4.2.1.33 | FDLLJNEI_03516 or (FDLLJNEI_03516 and FDLLJNEI_03517) | -
Methylmalonate semialdehyde dehydrogenase | 2-Methyl-3-oxopropanoate + CoA + NAD+ -> CO2 + NADH + Propanoyl-CoA | cytosol | 1.2.1.27 | - | -
L-threonine deaminase | L-Threonine -> 2-Oxobutanoate + Ammonium | cytosol | 4.3.1.19 | FDLLJNEI_00871 or FDLLJNEI_02070 or FDLLJNEI_02782 or FDLLJNEI_04167 or FDLLJNEI_04644 | -
Isoleucine biosynthesi step i | 2-Oxobutanoate + Hydroxy ethyl Thiamin diphosphate -> (S)-2-Aceto-2-hydroxybutanoate + Thiamine diphosphate | cytosol | - | FDLLJNEI_04648 or (FDLLJNEI_02553 and FDLLJNEI_02554) or (FDLLJNEI_03510 and FDLLJNEI_03511) | -